Transport, Outer Membrane Porin in Comamonas testosteroni TK102
Subsystem of EMBL GEMs Comamonas testosteroni TK102, a genome-scale metabolic model of Comamonas testosteroni TK102. It holds 103 reactions and 3 genes.
The model file names no subsystems; reactions are grouped by the subsystem or pathway that their identifiers have in BiGG, VMH, KEGG or MetaCyc, so a group may be only a fragment of its pathway.

reaction | equation | compartment | EC | gene rule | PMID
23CAMPtex: 23cAMP transport via diffusion (extracellular to periplasm) | 2',3'-Cyclic AMP [extracellular space] ⇌ 2',3'-Cyclic AMP [periplasm] | several | - | - | -
23CCMPtex: 23cCMP transport via diffusion (extracellular to periplasm) | 2',3'-Cyclic CMP [extracellular space] ⇌ 2',3'-Cyclic CMP [periplasm] | several | - | - | -
23CGMPtex: 23cGMP transport via diffusion (extracellular to periplasm) | 2',3'-Cyclic GMP [extracellular space] ⇌ 2',3'-Cyclic GMP [periplasm] | several | - | - | -
23CUMPtex: 23cUMP transport via diffusion (extracellular to periplasm) | 2',3'-Cyclic UMP [extracellular space] ⇌ 2',3'-Cyclic UMP [periplasm] | several | - | - | -
3PEPTtex: LalaDgluMdap (tripeptide) transport via diffusion (extracellular to periplasm) | L-alanine-D-glutamate-meso-2,6-diaminoheptanedioate [extracellular space] ⇌ L-alanine-D-glutamate-meso-2,6-diaminoheptanedioate [periplasm] | several | - | - | -
ACACtex: Acetoacetate transport via diffusion (extracellular to periplasm) | Acetoacetate [extracellular space] ⇌ Acetoacetate [periplasm] | several | - | - | -
ACtex: Acetate transport via diffusion (extracellular to periplasm) | Acetate [extracellular space] ⇌ Acetate [periplasm] | several | - | WP_003060146.1 | -
ADEtex: Adenine transport via diffusion (extracellular to periplasm) | Adenine [extracellular space] ⇌ Adenine [periplasm] | several | - | - | -
ALAtex: L-alanine transport via diffusion (extracellular to periplasm) | L-Alanine [extracellular space] ⇌ L-Alanine [periplasm] | several | - | - | -
ALLTNtex: Allantoin transport via diffusion (extracellular to periplasm) | Allantoin [extracellular space] ⇌ Allantoin [periplasm] | several | - | - | -
AMPtex: AMP transport via diffusion (extracellular to periplasm) | AMP [extracellular space] ⇌ AMP [periplasm] | several | - | - | -
ASNtex: L-asparagine transport via diffusion (extracellular to periplasm) | L-Asparagine [extracellular space] ⇌ L-Asparagine [periplasm] | several | - | - | -
ASO3tex: Arsenite transport via diffusion (extracellular to periplasm) | Arsenite [extracellular space] ⇌ Arsenite [periplasm] | several | - | - | -
BALAtex: Beta-alanine transport via diffusion (extracellular to periplasm) | Beta-Alanine [extracellular space] ⇌ Beta-Alanine [periplasm] | several | - | - | -
BUTSO3tex: Butanesulfonate transport via diffusion (extracellular to periplasm) | Butanesulfonate [extracellular space] ⇌ Butanesulfonate [periplasm] | several | - | WP_003060146.1 | -
BUTtex: Butyrate transport via diffusion (extracellular to periplasm) | Butyrate (n-C4:0) [extracellular space] ⇌ Butyrate (n-C4:0) [periplasm] | several | - | WP_003060146.1 | -
CA2tex: Calcium (Ca+2) transport via diffusion (extracellular to periplasm) | Calcium [extracellular space] ⇌ Calcium [periplasm] | several | 3.6.3.8 | WP_003060146.1 | -
CD2tex: Cadmium (Cd+2) transport via diffusion (extracellular to periplasm) | Cadmium [extracellular space] ⇌ Cadmium [periplasm] | several | - | WP_003060146.1 | -
CLtex: Chloride (Cl-1) transport via diffusion (extracellular to periplasm) | Chloride [extracellular space] ⇌ Chloride [periplasm] | several | - | WP_003060146.1 | -
CMPtex: CMP transport via diffusion (extracellular to periplasm) | CMP [extracellular space] ⇌ CMP [periplasm] | several | - | - | -
CO2tex: CO2 transport via diffusion (extracellular to periplasm) | CO2 [extracellular space] ⇌ CO2 [periplasm] | several | - | WP_003060146.1 | -
COBALT2tex: Cobalt (Co+2) transport via diffusion (extracellular to periplasm) | Co2+ [extracellular space] ⇌ Co2+ [periplasm] | several | - | WP_003060146.1 | -
CU2tex: Copper (Cu+2) transport via diffusion (extracellular to periplasm) | Cu2+ [extracellular space] ⇌ Cu2+ [periplasm] | several | - | WP_003060146.1 | -
CUtex: Copper (Cu+1) transport via diffusion (extracellular to periplasm) | Cu+ [extracellular space] ⇌ Cu+ [periplasm] | several | - | WP_003060146.1 | -
CYTDtex: Cytidine transport via diffusion (extracellular to periplasm) | Cytidine [extracellular space] ⇌ Cytidine [periplasm] | several | - | - | -
DAMPtex: DAMP transport via diffusion (extracellular to periplasm) | DAMP [extracellular space] ⇌ DAMP [periplasm] | several | - | - | -
DCAtex: Decanoate transport via diffusion (extracellular to periplasm) | Decanoate (n-C10:0) [extracellular space] ⇌ Decanoate (n-C10:0) [periplasm] | several | - | - | -
DCMPtex: DCMP transport via diffusion (extracellular to periplasm) | DCMP [extracellular space] ⇌ DCMP [periplasm] | several | - | - | -
DGMPtex: DGMP transport via diffusion (extracellular to periplasm) | DGMP [extracellular space] ⇌ DGMP [periplasm] | several | - | - | -
DGSNtex: Deoxyguanosine transport via diffusion (extracellular to periplasm) | Deoxyguanosine [extracellular space] ⇌ Deoxyguanosine [periplasm] | several | - | - | -
D_LACtex: D-lactate transport via diffusion (extracellular to periplasm) | D-Lactate [extracellular space] ⇌ D-Lactate [periplasm] | several | - | - | -
DSERtex: D-serine transport via diffusion (extracellular to periplasm) | D-Serine [extracellular space] ⇌ D-Serine [periplasm] | several | - | - | -
DTMPtex: DTMP transport via diffusion (extracellular to periplasm) | DTMP [extracellular space] ⇌ DTMP [periplasm] | several | - | - | -
ETHSO3tex: Ethanesulfonate transport via diffusion (extracellular to periplasm) | Ethanesulfonate [extracellular space] ⇌ Ethanesulfonate [periplasm] | several | - | WP_003060146.1 | -
ETOHtex: Ethanol transport via diffusion (extracellular to periplasm) | Ethanol [extracellular space] ⇌ Ethanol [periplasm] | several | - | WP_003060146.1 | -
FE2tex: Iron (II) transport via diffusion (extracellular to periplasm) | Fe2+ [extracellular space] ⇌ Fe2+ [periplasm] | several | - | WP_003060146.1 | -
FE3tex: Iron (III) transport via diffusion (extracellular to periplasm) | Fe3+ [extracellular space] ⇌ Fe3+ [periplasm] | several | - | WP_003060146.1 | -
FORtex: Formate transport via diffusion (extracellular to periplasm) | Formate [extracellular space] ⇌ Formate [periplasm] | several | - | WP_003060146.1 | -
FUMtex: Fumarate transport via diffusion (extracellular to periplasm) | Fumarate [extracellular space] ⇌ Fumarate [periplasm] | several | - | - | -
G3PCtex: Glycero-3-phosphocholine transport via diffusion (extracellular to periplasm) | Sn-Glycero-3-phosphocholine [extracellular space] ⇌ Sn-Glycero-3-phosphocholine [periplasm] | several | - | - | -
G3PItex: Glycero-3-phospho-1-inositol transport via diffusion (extracellular to periplasm) | Sn-Glycero-3-phospho-1-inositol [extracellular space] ⇌ Sn-Glycero-3-phospho-1-inositol [periplasm] | several | - | - | -
G3PStex: Glycerophosphserine transport via diffusion (extracellular to periplasm) | Glycerophosphoserine [extracellular space] ⇌ Glycerophosphoserine [periplasm] | several | - | - | -
GALCTNLtex: L-galactonate transport via diffusion (extracellular to periplasm) | L-Galactonate [extracellular space] ⇌ L-Galactonate [periplasm] | several | - | - | -
GALURtex: D-galacturonate transport via diffusion (extracellular to periplasm) | D-Galacturonate [extracellular space] ⇌ D-Galacturonate [periplasm] | several | - | WP_003060146.1 | -
GLCNtex: D-gluconate transport via diffusion (extracellular to periplasm) | D-Gluconate [extracellular space] ⇌ D-Gluconate [periplasm] | several | - | - | -
GLCURtex: D-glucuronat transport via diffusion (extracellular to periplasm) | D-Glucuronate [extracellular space] ⇌ D-Glucuronate [periplasm] | several | - | WP_003060146.1 | -
GLNtex: L-glutamine transport via diffusion (extracellular to periplasm) | L-Glutamine [extracellular space] ⇌ L-Glutamine [periplasm] | several | - | - | -
GLYC2Ptex: Glycerol-2-phosphate transport via diffusion (extracellular to periplasm) | Glycerol 2-phosphate [extracellular space] ⇌ Glycerol 2-phosphate [periplasm] | several | - | - | -
GLYCtex: Glycerol transport via diffusion (extracellular to periplasm) | Glycerol [extracellular space] ⇌ Glycerol [periplasm] | several | - | WP_003060146.1 | -
GLYtex: Glycine transport via diffusion (extracellular to periplasm) | Glycine [extracellular space] ⇌ Glycine [periplasm] | several | - | - | -
GMPtex: GMP transport via diffusion (extracellular to periplasm) | GMP [extracellular space] ⇌ GMP [periplasm] | several | - | - | -
GSNtex: Guanosine transport via diffusion (extracellular to periplasm) | Guanosine [extracellular space] ⇌ Guanosine [periplasm] | several | - | - | -
H2Otex: H2O transport via diffusion (extracellular to periplasm) | H2O [extracellular space] ⇌ H2O [periplasm] | several | - | WP_003057138.1 or WP_003060146.1 (can also be spontaneous) | -
H2tex: Hydrogen transport via diffusion (extracellular to periplasm) | H2 [extracellular space] ⇌ H2 [periplasm] | several | - | WP_003060146.1 | -
HIStex: L-histidine transport via diffusion (extracellular to periplasm) | L-Histidine [extracellular space] ⇌ L-Histidine [periplasm] | several | - | WP_080731552.1 | -
Htex: Proton transport via diffusion (extracellular to periplasm) | H+ [extracellular space] ⇌ H+ [periplasm] | several | - | WP_003060146.1 | -
HYXNtex: Hypoxanthine transport via diffusion (extracellular to periplasm) | Hypoxanthine [extracellular space] ⇌ Hypoxanthine [periplasm] | several | - | WP_003060146.1 | -
ILEtex: L-isoleucine transport via diffusion (extracellular to periplasm) | L-Isoleucine [extracellular space] ⇌ L-Isoleucine [periplasm] | several | - | WP_003060146.1 | -
IMPtex: IMP transport via diffusion (extracellular to periplasm) | IMP [extracellular space] ⇌ IMP [periplasm] | several | - | - | -
INDOLEtex: Indole transport via diffusion (extracellular to periplasm) | Indole [extracellular space] ⇌ Indole [periplasm] | several | - | - | -
ISETACtex: Isethionate transport via diffusion (extracellular to periplasm) | Isethionic acid [extracellular space] ⇌ Isethionic acid [periplasm] | several | - | WP_003060146.1 | -
Ktex: Potassium transport via diffusion (extracellular to periplasm) | Potassium [extracellular space] ⇌ Potassium [periplasm] | several | - | WP_003060146.1 | -
LEUtex: L-leucine transport via diffusion (extracellular to periplasm) | L-Leucine [extracellular space] ⇌ L-Leucine [periplasm] | several | - | WP_003060146.1 | -
L_LACtex: L-lactate transport via diffusion (extracellular to periplasm) | L-Lactate [extracellular space] ⇌ L-Lactate [periplasm] | several | - | - | -
LYStex: L-lysine transport via diffusion (extracellular to periplasm) | L-Lysine [extracellular space] ⇌ L-Lysine [periplasm] | several | - | WP_003060146.1 | -
MALDtex: D-Malate transport via diffusion (extracellular to periplasm) | D-Malate [extracellular space] ⇌ D-Malate [periplasm] | several | - | - | -
MALtex: Malate transport via diffusion (extracellular to periplasm) | L-Malate [extracellular space] ⇌ L-Malate [periplasm] | several | - | - | -
MEOHtex: Methanol transport via diffusion (extracellular to periplasm) | Methanol [extracellular space] ⇌ Methanol [periplasm] | several | - | WP_003060146.1 | -
MG2tex: Magnesium (Mg+2) transport via diffusion (extracellular to periplasm) | Magnesium [extracellular space] ⇌ Magnesium [periplasm] | several | - | WP_003060146.1 | -
MNtex: Manganese (Mn+2) transport via diffusion (extracellular to periplasm) | Mn2+ [extracellular space] ⇌ Mn2+ [periplasm] | several | - | WP_003060146.1 | -
MOBDtex: Molybdate transport via diffusion (extracellular to periplasm) | Molybdate [extracellular space] ⇌ Molybdate [periplasm] | several | - | WP_003060146.1 | -
MSO3tex: Methanesulfonate transport via diffusion (extracellular to periplasm) | Methanesulfonate [extracellular space] ⇌ Methanesulfonate [periplasm] | several | - | WP_003060146.1 | -
NAtex: Sodium transport via diffusion (extracellular to periplasm) | Sodium [extracellular space] ⇌ Sodium [periplasm] | several | - | WP_003060146.1 | -
NH4tex: Ammonia transport via diffusion (extracellular to periplasm) | Ammonium [extracellular space] ⇌ Ammonium [periplasm] | several | - | WP_003060146.1 (can also be spontaneous) | -
NI2tex: Nickel transport via diffusion (extracellular to periplasm) | Nickel [extracellular space] ⇌ Nickel [periplasm] | several | - | WP_003060146.1 | -
NO2tex: Nitrite transport via diffusion (extracellular to periplasm) | Nitrite [extracellular space] ⇌ Nitrite [periplasm] | several | - | WP_003060146.1 | -
NO3tex: Nitrate transport via diffusion (extracellular to periplasm) | Nitrate [extracellular space] ⇌ Nitrate [periplasm] | several | - | WP_003060146.1 | -
OAAtex: Oxaloacetate transport via diffusion extracellular to periplasm | Oxaloacetate [extracellular space] ⇌ Oxaloacetate [periplasm] | several | 5.3.2.2 | - | -
OCTAtex: Octanoate transport via diffusion (extracellular to periplasm) | Octanoate (n-C8:0) [extracellular space] ⇌ Octanoate (n-C8:0) [periplasm] | several | - | - | -
OROTtex: Orotate transport via diffusion (extracellular to periplasm) | Orotate [extracellular space] ⇌ Orotate [periplasm] | several | - | - | -
PHEtex: L-phenylalanine transport via diffusion (extracellular to periplasm) | L-Phenylalanine [extracellular space] ⇌ L-Phenylalanine [periplasm] | several | - | - | -
PItex: Phosphate transport via diffusion (extracellular to periplasm) | Phosphate [extracellular space] ⇌ Phosphate [periplasm] | several | - | WP_003060146.1 | -
PPAtex: Propionate transport via diffusion | Propionate (n-C3:0) [extracellular space] ⇌ Propionate (n-C3:0) [periplasm] | several | - | WP_003060146.1 | -
PROGLYtex: L-Prolinylglycine transport via diffusion (extracellular to periplasm) | L-Prolinylglycine [extracellular space] ⇌ L-Prolinylglycine [periplasm] | several | - | - | -
PROtex: L-proline transport via diffusion (extracellular to periplasm) | L-Proline [extracellular space] ⇌ L-Proline [periplasm] | several | - | WP_080731552.1 | -
PYRtex: Pyruvate transport via diffusion (extracellular to periplasm) | Pyruvate [extracellular space] ⇌ Pyruvate [periplasm] | several | - | WP_003060146.1 | -
SO3tex: Sulfite transport via diffusion (extracellular to periplasm) | Sulfite [extracellular space] ⇌ Sulfite [periplasm] | several | - | WP_003060146.1 | -
SO4tex: Sulfate transport via diffusion (extracellular to periplasm) | Sulfate [extracellular space] ⇌ Sulfate [periplasm] | several | - | WP_003060146.1 | -
SUCCtex: Succinate transport via diffusion (extracellular to periplasm) | Succinate [extracellular space] ⇌ Succinate [periplasm] | several | - | - | -
SULFACtex: Sulfoaceate transport via diffusion (extracellular to periplasm) | Sulfoacetate [extracellular space] ⇌ Sulfoacetate [periplasm] | several | - | WP_003060146.1 | -
TARTRDtex: D-tartrate transport via diffusion (extracellular to periplasm) | D-tartrate [extracellular space] ⇌ D-tartrate [periplasm] | several | - | - | -
TAURtex: Taurine transport via diffusion (extracellular to periplasm) | Taurine [extracellular space] ⇌ Taurine [periplasm] | several | - | WP_003060146.1 | -
THMDtex: Thymidine transport via diffusion (extracellular to periplasm) | Thymidine [extracellular space] ⇌ Thymidine [periplasm] | several | - | - | -
TREtex: Trehalose transport via diffusion (extracellular to periplasm) | Trehalose [extracellular space] ⇌ Trehalose [periplasm] | several | - | - | -
TRPtex: L-tryptophan transport via diffusion (extracellular to periplasm) | L-Tryptophan [extracellular space] ⇌ L-Tryptophan [periplasm] | several | - | - | -
TSULtex: Thiosulfate transport via diffusion (extracellular to periplasm) | Thiosulfate [extracellular space] ⇌ Thiosulfate [periplasm] | several | - | WP_003060146.1 | -
TYRtex: L-tyrosine transport via diffusion (extracellular to periplasm) | L-Tyrosine [extracellular space] ⇌ L-Tyrosine [periplasm] | several | - | WP_080731552.1 | -
UMPtex: UMP transport via diffusion (extracellular to periplasm) | UMP [extracellular space] ⇌ UMP [periplasm] | several | - | - | -
URAtex: Uracil transport via diffusion (extracellular to periplasm) | Uracil [extracellular space] ⇌ Uracil [periplasm] | several | - | - | -
VALtex: L-valine transport via diffusion (extracellular to periplasm) | L-Valine [extracellular space] ⇌ L-Valine [periplasm] | several | - | WP_003060146.1 | -
XMPtex: XMP transport via diffusion (extracellular to periplasm) | Xanthosine 5'-phosphate [extracellular space] ⇌ Xanthosine 5'-phosphate [periplasm] | several | - | - | -
XTSNtex: Xanthosine transport via diffusion (extracellular to periplasm) | Xanthosine [extracellular space] ⇌ Xanthosine [periplasm] | several | - | - | -
Zn2tex: Zinc (Zn+2) transport via diffusion (extracellular to periplasm) | Zinc [extracellular space] ⇌ Zinc [periplasm] | several | - | WP_003060146.1 | -